One subsystem of iGC535_Benzene (abzuniga22/gem3), a genome-scale metabolic model of Nitrosomonas europaea: 11 reactions and 9 genes.

1. S-adenosylhomocysteine nucleosidase, EC 3.2.2.9
   S-Adenosyl-L-homocysteine + H2O → Adenine + S-Ribosyl-L-homocysteine  (cytosol)
   Genes: ALW85_RS10320

2. Serine O-acetyltransferase, EC 2.3.1.30
   Acetyl-CoA + L-Serine ⇌ O-Acetyl-L-serine + CoA  (cytosol)
   Genes: (ALW85_RS03030) or (ALW85_RS08825)

3. Cysteine synthase, EC 2.5.1.47, 2.5.1.65
   O-Acetyl-L-serine + Hydrogen sulfide → Acetate + L-Cysteine + H+  (cytosol)
   Genes: ALW85_RS07550

4. Cysteine Desulfhydrase, EC 4.4.1.1, 4.4.1.28, 4.4.1.8
   L-Cysteine + H2O → Hydrogen sulfide + Ammonium + Pyruvate  (cytosol)
   Genes: ALW85_RS12505

5. O acetylhomoserine  thiol  lyase, EC 2.5.1.49
   O Acetyl L homoserine + Hydrogen sulfide → Acetate + H+ + L-Homocysteine  (cytosol)
   Genes: (ALW85_RS03655) or (ALW85_RS08835)

6. Cystathionine beta synthase, EC 4.2.1.22
   L-Homocysteine + L-Serine → L-Cystathionine + H2O  (cytosol)
   Genes: ALW85_RS07550

7. Cystathionine g lyase, EC 4.4.1.1
   L-Cystathionine + H2O → 2-Oxobutanoate + L-Cysteine + Ammonium  (cytosol)
   Genes: ALW85_RS03655

8. Cystathionine b-lyase, EC 4.4.1.8
   L-Cystathionine + H2O → L-Homocysteine + Ammonium + Pyruvate  (cytosol)
   Genes: ALW85_RS12505

9. Methionine synthase, EC 2.1.1.13
   5-Methyltetrahydrofolate + L-Homocysteine → H+ + L-Methionine + 5,6,7,8-Tetrahydrofolate  (cytosol)
   Genes: ALW85_RS08475

10. Methionine adenosyltransferase, EC 2.5.1.6
   ATP + H2O + L-Methionine → S-Adenosyl-L-methionine + Phosphate + Diphosphate  (cytosol)
   Genes: ALW85_RS03450

11. O-succinylhomoserine lyase (H2S), EC 2.5.1.-, 2.5.1.48
   Hydrogen sulfide + O-Succinyl-L-homoserine ⇌ H+ + L-Homocysteine + Succinate  (cytosol)
   Genes: (ALW85_RS03655) or (ALW85_RS08835)

Genes: ALW85_RS10320, ALW85_RS03655, ALW85_RS08835, ALW85_RS12505, ALW85_RS07550, ALW85_RS03450, ALW85_RS08475, ALW85_RS03030, ALW85_RS08825

Subsystem: Cysteine and Methionine Metabolism